# De Novo Triacylglycerol Biosynthesis TG(14:1(9Z)/24:1(15Z)/18:2(9Z,12Z)) (SMP0020927, PW021802)

Organism: Homo sapiens
Category: Metabolic

## Description
A triglyceride (TG, triacylglycerol, TAG, or triacylglyceride) is an ester derived from glycerol and three fatty acids. Triglycerides are the main constituents of body fat in humans and other animals, as well as vegetable fat. They are also present in the blood to enable the bidirectional transference of adipose fat and blood glucose from the liver, and are a major component of human skin oils. (Wikipedia) De novo biosynthesis of triglycerides is also known as the phosphatidic acid pathway, and it is mainly associated with the liver and adipose tissue. All membrane-localized enzymes are coloured dark green in the image. First, dihydroxyacetone phosphate (or glycerone phosphate) from glycolysis is used by the cytosolic enzyme glycerol-3-phosphate dehydrogenase [NAD(+)] to synthesize sn-glycerol 3-phosphate. Second, the mitochondrial outer membrane enzyme glycerol-3-phosphate acyltransferase esterifies an acyl-group to the sn-1 position of sn-glycerol 3-phosphate to form 1-acyl-sn-glycerol 3-phosphate (lysophosphatidic acid or LPA). The next three steps are localized to the endoplasmic reticulum membrane. The enzyme 1-acyl-sn-glycerol-3-phosphate acyltransferase converts LPA into phosphatidic acid (1,2-diacyl-sn-glycerol 3-phosphate) by esterifying an acyl-group to the sn-2 position of the glycerol backbone. Next, magnesium-dependent phosphatidate phosphatase catalyzes the conversion of phosphatidic acid into diacylglycerol. Last, the enzyme diacylglycerol O-acyltransferase synthesizes triacylglycerol from diacylglycerol and a fatty acyl-CoA.

## Reactions and transport
1. NADH + Dihydroxyacetone phosphate + Hydrogen Ion => NAD + Glycerol 3-phosphate; catalyst: Glycerol-3-phosphate dehydrogenase [NAD(+)], cytoplasmic (GPD1)
2. Myristoleoyl-CoA + Glycerol 3-phosphate => Coenzyme A + LPA(14:1(9Z)/0:0); catalyst: Glycerol-3-phosphate acyltransferase 1, mitochondrial (GPAM)
3. Nervonoyl-CoA + LPA(14:1(9Z)/0:0) => Coenzyme A + PA(14:1(9Z)/24:1(15Z)); catalyst: 1-acyl-sn-glycerol-3-phosphate acyltransferase alpha (AGPAT1)
4. Water + PA(14:1(9Z)/24:1(15Z)) => DG(14:1(9Z)/24:1(15Z)/0:0) + Phosphate; catalyst: Phosphatidate phosphatase LPIN1 (LPIN1)
5. Linoleoyl-CoA + DG(14:1(9Z)/24:1(15Z)/0:0) => Coenzyme A + TG(14:1(9Z)/24:1(15Z)/18:2(9Z,12Z)); catalyst: Diacylglycerol O-acyltransferase 1 (DGAT1)

## Linked pathways
Glycolysis via Dihydroxyacetone phosphate

## Proteins
Glycerol-3-phosphate acyltransferase 1, mitochondrial (GPAM, Q9HCL2); Glycerol-3-phosphate dehydrogenase [NAD(+)], cytoplasmic (GPD1, P21695); 1-acyl-sn-glycerol-3-phosphate acyltransferase alpha (AGPAT1, Q99943); Diacylglycerol O-acyltransferase 1 (DGAT1, O75907); Phosphatidate phosphatase LPIN1 (LPIN1, Q14693)

## Metabolites
Coenzyme A; DG(14:1(9Z)/24:1(15Z)/0:0); Dihydroxyacetone phosphate; Glycerol 3-phosphate; Hydrogen Ion; LPA(14:1(9Z)/0:0); Linoleoyl-CoA; Myristoleoyl-CoA; NAD; NADH; Nervonoyl-CoA; PA(14:1(9Z)/24:1(15Z)); Phosphate; TG(14:1(9Z)/24:1(15Z)/18:2(9Z,12Z)); Water

## References
PMID 18238778, PMID 21873652, PMID 16214399, PMID 8944226, PMID 24549054, PMID 7772607, PMID 14702039, PMID 17974005